A KEGG organism pathway
Organism: Vreelandella venusta Y2 (Prokaryotes > Bacteria > other Gammaproteobacteria > Vreelandella)
The steps and any description are KEGG's general ones. This genome's genes are matched to them by orthology.
Only part of this genome's gene assignments is listed here.

## Reactions
  Malonyl-CoA + Acyl-carrier protein => Malonyl-[acyl-carrier protein]. Malonyl-CoA + Acyl-carrier protein <=> CoA + Malonyl-[acyl-carrier protein] (R01626, EC 2.3.1.39). Catalysed by [acyl-carrier-protein] S-malonyltransferase: fabD (CLM76_16695).
  Apo-[acyl-carrier protein] => Acyl-carrier protein. CoA + Apo-[acyl-carrier protein] <=> Adenosine 3',5'-bisphosphate + Acyl-carrier protein (R01625, EC 2.7.8.7). Catalysed by holo-[acyl-carrier protein] synthase: CLM76_16470.

This pathway is Mycolic acid biosynthesis - Vreelandella venusta Y2.
KEGG pathway hhh00074
Class: Metabolism > Lipid metabolism

Mycolic acids are alpha-alkyl, beta-hydroxy long-chain fatty acids, which are essential components of the cell walls of mycobacteria and related bacteria such as Nocardia and Rhodococcus. The structures of mycolic acids are composed of a meromycolic chain and an alpha-branch. Functional groups and carbon chain lengths vary depending on the genus, species and strain levels of bacteria. Corynebacteria also synthesize mycolic acids, called corynomycolic acids, which are shorter and less modified than mycobacterial mycolic acids. In mycobacteria, the biosynthetic pathway starts with de novo synthesis and elongation of fatty acids by FAS I and FAS II, respectively. FAS II products undergo further elongation, desaturation and modification to produce meromycolic acids, while carboxylation of very-long-chain acyl-CoA further elongated by FAS I yields carboxyacyl-CoA (alpha-branch). Mycolic beta-ketoester formed by condensation of the activated meromycolic chain and the carboxylated acyl chain, upon reduction, leads to the mature mycolate, TMM (trehalose monomycolate). Mycolyltransferase (Ag85) then catalyzes the transfer of a mycolate from TMM to the cell wall arabinogalactan and to other TMMs to form mAGP and TDM (trehalose dimycolate), respectively.
